Lipopolysaccharide biosynthesis in Campylobacter jejuni subsp jejuni PT14
Subsystem of AGORA2 Campylobacter jejuni subsp jejuni PT14, a genome-scale metabolic model of Campylobacter jejuni subsp jejuni PT14, version 2.01. It holds 30 reactions and 20 genes.

reaction | equation | compartment | EC | gene rule | PMID
3-deoxy-D-manno-octulosonic-acid 8-phosphate synthease, reversible | D-Arabinose 5-phosphate + H2O + Phosphoenolpyruvate <-> 3-Deoxy-D-manno-octulosonate 8-phosphate + phosphate | cytosol | 2.5.1.55 | A911_RS01865 | -
3-deoxy-manno-octulosonate-8-phosphatase | H2O + 3-Deoxy-D-manno-octulosonate 8-phosphate -> 3-Deoxy-D-manno-2-octulosonate + phosphate | cytosol | 3.1.3.45 | A911_RS03220 or WP_002858506.1 | -
3-deoxy-manno-octulosonate cytidylyltransferase | CTP + 3-Deoxy-D-manno-2-octulosonate -> CMP-3-deoxy-D-manno-octulosonate + Diphosphate | cytosol | 2.7.7.38 | (A911_RS04015 or WP_002852502.1) or (A911_RS06650 or WP_002889945.1) | -
3-deoxy-D-manno-octulosonic acid transferase | CMP-3-deoxy-D-manno-octulosonate + KDO-lipid IV(A) <-> CMP + H+ + KDO(2)-lipid IV(A) | cytosol | 2.4.99.13 | - | -
Endotoxin Synthesis (lauroyl transferase) | Dodecanoyl-ACP (n-C12:0ACP) + KDO(2)-lipid IV(A) -> acyl carrier protein + KDO(2)-lipid IV(A) with laurate | cytosol | 2.3.1.- | A911_RS05600 | -
Endotoxin Synthesis (myristoyl transferase) | KDO(2)-lipid IV(A) with laurate + Myristoyl-ACP (n-C14:0ACP) -> acyl carrier protein + KDO(2)-lipid (A) | cytosol | 2.3.1.- | - | -
heptosyltransferase I (LPS core synthesis) | ADP-L-glycero-D-manno-heptose + KDO(2)-lipid (A) -> ADP + H+ + heptosyl-kdo2-lipidA | cytosol | 2.4.1.- | WP_002855693.1 or A911_RS05595 | -
heptosyltransferase II (LPS core synthesis) | ADP-L-glycero-D-manno-heptose + heptosyl-kdo2-lipidA -> ADP + H+ + heptosyl-heptosyl-kdo2-lipidA | cytosol | 2.4.1.- | A911_RS05665 | -
LPS heptose kinase I (LPS core synthesis) | ATP + heptosyl-heptosyl-kdo2-lipidA -> ADP + H+ + phospho-heptosyl-heptosyl-kdo2-lipidA | cytosol | 2.7.1.166 | - | -
heptosyltransferase III (LPS core synthesis) | ADP-L-glycero-D-manno-heptose + phospho-heptosyl-heptosyl-kdo2-lipidA -> ADP + H+ + heptosyl-phospho-heptosyl-heptosyl-kdo2-lipidA | cytosol | 2.4.1.- | - | -
LPS heptose kinase II (LPS core synthesis) | ATP + heptosyl-phospho-heptosyl-heptosyl-kdo2-lipidA -> ADP + H+ + phospho-heptosyl-phospho-heptosyl-heptosyl-kdo2-lipidA | cytosol | 2.7.1.167 | - | -
3-deoxy-D-manno-octulosonic acid transferase III (LPS core biosynthesis) | CMP-3-deoxy-D-manno-octulosonate + phospho-heptosyl-phospho-heptosyl-heptosyl-kdo2-lipidA -> CMP + H+ + kdo-phospho-heptosyl-phospho-heptosyl-heptosyl-kdo2-lipidA | cytosol | 2.4.99.12 | - | -
rhamnosyltransferase I (LPS core biosynthesis) | dTDP-L-rhamnose + kdo-phospho-heptosyl-phospho-heptosyl-heptosyl-kdo2-lipidA -> dTDP + H+ + inner core oligosaccharide lipid A (E coli) | cytosol | 2.4.1.- | - | -
glucosyltransferase I (LPS core synthesis) | inner core oligosaccharide lipid A (E coli) + UDPglucose -> glucosyl-inner core oligosaccharide lipid A + H+ + UDP | cytosol | 2.4.1.- | - | -
galactosyltransferase I (LPS core synthesis) | glucosyl-inner core oligosaccharide lipid A + UDPglucose -> galactosyl-glucosyl-inner core oligosaccharide lipid A + H+ + UDP | cytosol | 2.4.1.- | - | -
glucosyltransferase II (LPS core synthesis) | galactosyl-glucosyl-inner core oligosaccharide lipid A + UDPglucose -> glucosyl-galactosyl-glucosyl-inner core oligosaccharide lipid A + H+ + UDP | cytosol | 2.4.1.- | - | -
glucosyltransferase III (LPS core synthesis) | glucosyl-galactosyl-glucosyl-inner core oligosaccharide lipid A + UDPglucose -> glucosyl-glucosyl-galactosyl-glucosyl-inner core oligosaccharide lipid A + H+ + UDP | cytosol | 2.4.1.- | - | -
heptosyltransferase IV (LPS core synthesis) | ADP-L-glycero-D-manno-heptose + glucosyl-glucosyl-galactosyl-glucosyl-inner core oligosaccharide lipid A -> ADP + core oligosaccharide lipid A + H+ | cytosol | 2.4.1.56 | - | -
3-deoxy-D-manno-octulosonic acid transferase | CMP-3-deoxy-D-manno-octulosonate + 2,3,23-Tetrakis(beta-hydroxymyristoyl)-D-glucosaminyl-1,6-beta-D-glucosamine 1,4-bisphosphate -> CMP + H+ + KDO-lipid IV(A) | cytosol | 2.4.99.12 | - | -
sedoheptulose 7-phosphate isomerase (reversible) | Sedoheptulose 7-phosphate <-> D-Glycero-D-manno-heptose 7-phosphate | cytosol | 5.3.1.- | - | -
D-glycero-D-manno-heptose 7-phosphate kinase | ATP + D-Glycero-D-manno-heptose 7-phosphate -> ADP + D-Glycero-D-manno-heptose 1,7-bisphosphate + H+ | cytosol | 2.7.1.167, 2.7.7.70 | - | -
D-glycero-D-manno-heptose 1,7-bisphosphate phosphatase | D-Glycero-D-manno-heptose 1,7-bisphosphate + H2O -> D-Glycero-D-manno-heptose 1-phosphate + phosphate | cytosol | 3.1.3.82, 3.1.3.83 | A911_RS05685 | -
D-glycero-D-manno-hepose 1-phosphate adenyltransferase | ATP + D-Glycero-D-manno-heptose 1-phosphate + H+ -> ADP-D-glycero-D-manno-heptose + Diphosphate | cytosol | 2.7.1.167, 2.7.7.70 | - | -
ADP-D-glycero-D-manno-heptose epimerase | ADP-D-glycero-D-manno-heptose -> ADP-L-glycero-D-manno-heptose | cytosol | 5.1.3.20 | A911_RS05680 | -
dTDP-4-dehydrorhamnose reductase, reversible | dTDP-4-dehydro-6-deoxy-L-mannose(2-) + H+ + NADPH <-> dTDP-L-rhamnose + NADP+ | cytosol | 1.1.1.133 | - | -
UDP-3-O-acetylglucosamine deacetylase | H2O + UDP-3-O-(3-hydroxytetradecanoyl)-N-acetylglucosamine -> Acetate + UDP-3-O-(3-hydroxytetradecanoyl)-D-glucosamine | cytosol | 3.5.1.108 | A911_RS00665 or WP_002851689.1 | -
UDP-3-O-(3-hydroxymyristoyl)glucosamine acyltransferase | (R)-3-Hydroxytetradecanoyl-[acyl-carrier protein] + UDP-3-O-(3-hydroxytetradecanoyl)-D-glucosamine -> acyl carrier protein + H+ + UDP-2,3-bis(3-hydroxytetradecanoyl)glucosamine | cytosol | 2.3.1.191 | A911_RS02875 | -
Lipid A disaccaride synthase | 2,3-Bis(3-hydroxytetradecanoyl)-beta-D-glucosaminyl 1-phosphate + UDP-2,3-bis(3-hydroxytetradecanoyl)glucosamine -> H+ + Lipid A Disaccharide + UDP | cytosol | 2.4.1.182 | A911_RS01395 or WP_002858730.1 | -
Tetraacyldisaccharide 4kinase | ATP + Lipid A Disaccharide -> ADP + H+ + 2,3,23-Tetrakis(beta-hydroxymyristoyl)-D-glucosaminyl-1,6-beta-D-glucosamine 1,4-bisphosphate | cytosol | 2.7.1.130 | WP_002852582.1 or A911_RS04005 | -
UDP-sugar hydrolase | H2O + UDP-2,3-bis(3-hydroxytetradecanoyl)glucosamine -> 2 H+ + 2,3-Bis(3-hydroxytetradecanoyl)-beta-D-glucosaminyl 1-phosphate + UMP | cytosol | 3.6.1.45 | - | -